D-Glutamine and D-glutamate metabolism in Helicobacter pylori 26695-1
Subsystem of 1391726.3 (emmamglass/PATHGENN), a genome-scale metabolic model of Helicobacter pylori 26695-1. It holds 3 reactions and 3 genes.
The model file names no subsystems; reactions are grouped by the subsystem or pathway that their identifiers have in BiGG, VMH, KEGG or MetaCyc, so a group may be only a fragment of its pathway.
Gene identifiers with a prefix, such as hpy:HP0623, appear to be sequence matches in KEGG and can belong to other species.

reaction | equation | compartment | EC | gene rule | PMID
UDP-N-acetylmuramate:L-alanine ligase (ADP-forming) | UDP-MurNAc + ATP + L-Alanine → UDP-N-acetylmuramoyl-L-alanine + ADP + Phosphate + H+ | cytosol | 6.3.2.8 | hpy:HP0623 | -
UDP-N-acetylmuramoyl-L-alanine:D-glutamate ligase(ADP-forming) | UDP-N-acetylmuramoyl-L-alanine + ATP + D-Glutamate → UDP-N-acetylmuramoyl-L-alanyl-D-glutamate + ADP + Phosphate + H+ | cytosol | 6.3.2.9 | hpy:HP0494 | -
Glutamate Racemase | L-Glutamate ⇌ D-Glutamate | cytosol | 5.1.1.3 | hpy:HP0549 | -

Genes: hpy:HP0623, hpy:HP0549, hpy:HP0494